One subsystem of HepG2model_modified (SysBioChalmers/EnzymeConstrained_humanModels), a genome-scale metabolic model of an organism or community that the file does not name: 264 reactions.

Boundary reactions, extracellular, both ways: benzo[a]pyrene; naphthalene; aflatoxin B1; trichloroethene; bromobenzene; 7,12-dimethylbenz[a]anthracene; 4-(n-nitrosomethylamino)-1-(3-pyridyl)-1-butanone; 1-nitronaphthalene; 1,1-dichloroethylene; 1,2-dibromoethane; propanoate; butyrate; valeric acid; hexanoic acid; heptylic acid; octanoic acid; nonanoic acid; decanoic acid; undecylic acid; NEFA blood pool in; glucose; H2O; alanine; asparagine; glutamine; tyrosine; cysteine; arginine; glycine; proline; serine; aspartate; glutamate; Pi; NH3; sulfate; urate; Fe2+; Na+; HCO3-; H+; zinc; K+; choline; ethanolamine; glycerol; acetate; ornithine; sulfite; 4-aminobutyrate; dopamine; noradrenaline; 5-hydroxy-L-tryptophan; adrenaline; Fe3+; D-aspartate; D-alanine; ethanol; 5-formyl-THF; PNP; lactose; thiamin-P; thiamin-PPP; heme; biotin; biocytin; heparan sulfate proteoglycan; keratan sulfate I; keratan sulfate I, degradation product 1; keratan sulfate II (core 2-linked); keratan sulfate II (core 4-linked); chondroitin sulfate A (GalNAc4S-GlcA) proteoglycan; chondroitin sulfate B - dermatan sulfate (IdoA2S-GalNAc4S) proteoglycan; chondroitin sulfate C (GalNAc6S-GlcA) proteoglycan; chondroitin sulfate D (GlcNAc6S-GlcA2S) proteoglycan; chondroitin sulfate E (GalNAc4,6diS-GlcA) proteoglycan; hyaluronate; de-Fuc form of PA6; PA6; n2m2nmasn; estradiol-17beta 3-glucuronide; acetoacetate; pyruvate; (R)-3-hydroxybutanoate; L-lactate; D-lactate; mannose; fructose; galactose; ADP-ribose; riboflavin; pantothenate; folate; chloride; alpha-tocopherol; alpha-tocotrienol; gamma-tocopherol; gamma-tocotrienol; ITP; dITP; ascorbate; thiamin; hydrogen-cyanide; homoserine; lepidimoide; oxalate; chitin-component; lipoic acid; glucosamine; selenate; citrulline; D-xylose; glycophosphatidylinositol-(GPI)-anchored-protein-precursor; 10-formyl-THF; 10-formyl-THF-glu(5); 10-formyl-THF-glu(6); 10-formyl-THF-glu(7); 2-hydroxybutyrate; L-dopa; cGMP; 5alpha-dihydrotestosterone-glucuronide; pentaglutamyl-folate(DHF); 5-methyl-THF; pentaglutamyl-folate(THF); hexaglutamyl-folate(DHF); hexaglutamyl-folate(THF); heptaglutamyl-folate(DHF); heptaglutamyl-folate(THF); acetone; acetylcholine; adenosine; ADP; etiocholan-3alpha-ol-17-one 3-glucuronide; AKG; beta-alanine; AMP; androsterone-glucuronide; aquacob(III)alamin; L-arabinose; bilirubin-bisglucuronoside; bilirubin-monoglucuronoside; bilirubin; cAMP; cys-gly; cholate; glycocholate; taurocholate; glycochenodeoxycholate; taurochenodeoxycholate; cholesterol.
Boundary reactions, extracellular, both ways: citrate; CMP; creatine; L-carnitine; cortisol; cytidine; deoxycytidine; deoxyadenosine; deoxyguanosine; dehydroascorbic acid; dehydroepiandrosterone sulfate; dihydrofolate; deoxyinosine; deoxyuridine; ebastine; 16-glucuronide-estriol; estrone-glucuronide; estrone 3-sulfate; formate; 6-deoxy-L-galactose; globoside; (5-L-glutamyl)-L-amino acid; GDP; betaine; GMP; GQ1b; guanosine; GSSG; GSH; GTP; H2O2; IDP; IMP; inositol; inosine; cystine; leukotriene A4; leukotriene C4; LTD4; leukotriene E4; maltose; methanol; O2-; hydroxide; D-proline; prostaglandin E1; prostaglandin E2; prostaglandin F2alpha; pyridoxamine; retinoate; D-serine; sphingosine-1-phosphate; serotonin; succinate; sucrose; D-tagatose; taurine; THF; thymidine; thyroxine; trehalose; triiodothyronine; testosterone glucuronide; UDP; UMP; urea; uridine; UTP; vitamin D2; galactosylglycerol; maltodecaose; XTP; estriol; etiocholanolone; ADP-glucose; ADP-mannose; D-ribulose; creatinine; 4-nitrophenyl-phosphate; 5-L-gamma-glutamyl; D-glucitol; spermine dialdehyde; xanthurenate; G00040; spermine; albumin.
Boundary reactions, extracellular, enters the system: chylomicron; VLDL; LDL; chylomicron remnant; VLDL remnant; HDL remnant; LDL remnant; linoleate; linolenate; phytanic acid; histidine; isoleucine; leucine; lysine; methionine; phenylalanine; threonine; tryptophan; valine; O2.
Boundary reactions, extracellular, leaves the system: VLDL; LDL; chylomicron remnant; VLDL remnant; HDL remnant; LDL remnant; CO2.
Boundary reactions, lysosome, both ways: cholesterol-ester pool.

Subsystem: Exchange reactions